Carbon fixation pathways in prokaryotes in Helicobacter pylori Rif2
Subsystem of Path2Models BMID000000142817, a genome-scale metabolic model of Helicobacter pylori Rif2. It holds 16 reactions and 26 genes.
The model assigns no subsystems; reactions are grouped by the KEGG pathway of their KEGG reaction, so a group may be only a fragment of its pathway. Arrows are two-way because the pipeline did not curate directions.

- 2 H(+) + CO(2) + 2 reduced ferredoxin + succinyl-CoA(5-) <-> CoA + 2 oxidized ferredoxin + 2-oxoglutarate in the intracellular. 2-oxoglutarate:ferredoxin oxidoreductase (decarboxylating) (EC 1.2.7.3), encoded by C730_03040 or C730_03045 or C730_03050 or C730_03055. KEGG R01197.
- CO(2) + 2-oxoglutarate + NADPH <-> NADP(+) + isocitrate(3-) in the intracellular. Isocitrate:NADP+ oxidoreductase (decarboxylating) (EC 1.1.1.42), encoded by C730_00125. KEGG R00267.
- H2O + cis-aconitate(3-) <-> isocitrate(3-) in the intracellular. isocitrate hydro-lyase (cis-aconitate-forming) (EC 4.2.1.3), encoded by C730_04010. KEGG R01900.
- (6R)-5,10-methylenetetrahydrofolate + NADP(+) <-> (6R)-5,10-methenyltetrahydrofolate + NADPH in the intracellular. 5,10-methylenetetrahydrofolate:NADP+ oxidoreductase (EC 1.5.1.5), encoded by C730_02980. KEGG R01220.
- H2O + (6R)-5,10-methenyltetrahydrofolate <-> H(+) + 10-formyltetrahydrofolate(2-) in the intracellular. 5,10-Methenyltetrahydrofolate 5-hydrolase (decyclizing) (EC 3.5.4.9, 6.3.4.3), encoded by C730_02980. KEGG R01655.
- H(+) + CO(2) + reduced ferredoxin + acetyl-CoA(4-) <-> CoA + oxidized ferredoxin + pyruvate in the intracellular. pyruvate:ferredoxin 2-oxidoreductase (CoA-acetylating) (EC 1.2.7.-, 1.2.7.1), encoded by C730_05715 or C730_05720 or C730_05725 or C730_05730. KEGG R01196.
- H2O + pyruvate + ATP <-> 2 H(+) + AMP + phosphoenolpyruvate + phosphate in the intracellular. ATP:pyruvate,water phosphotransferase (EC 2.7.9.2), encoded by C730_00595. KEGG R00199.
- H2O + cis-aconitate(3-) <-> citrate in the intracellular. citrate hydro-lyase (cis-aconitate-forming) (EC 4.2.1.3, 4.2.1.4), encoded by C730_04010. KEGG R01325.
- CoA + citrate + ATP <-> acetyl-CoA(4-) + oxaloacetate + ADP + phosphate in the intracellular. acetyl-CoA:oxaloacetate C-acetyltransferase [(pro-S)-carboxymethyl-forming, ADP-phosphorylating] (EC 2.3.3.8, 4.1.3.6), encoded by C730_00120. KEGG R00352.
- diphosphate(3-) + AMP + acetyl-CoA(4-) <-> CoA + acetate + ATP in the intracellular. Acetate:CoA ligase (AMP-forming) (EC 6.2.1.1), encoded by C730_05405. KEGG R00235.
- acetyl phosphate(2-) + ADP <-> acetate + ATP in the intracellular. ATP:acetate phosphotransferase (EC 2.7.2.1, 2.7.2.15), encoded by C730_04645. KEGG R00315.
- CoA + acetoacetyl-CoA(4-) <-> 2 acetyl-CoA(4-) in the intracellular. Acetyl-CoA:acetyl-CoA C-acetyltransferase (EC 2.3.1.16, 2.3.1.9), encoded by C730_03560. KEGG R00238.
- CoA + acetyl phosphate(2-) <-> acetyl-CoA(4-) + phosphate in the intracellular. acetyl-CoA:phosphate acetyltransferase (EC 2.3.1.8), encoded by C730_04650 or C730_04665. KEGG R00230.
- H(+) + malonyl-CoA(5-) + ADP + phosphate <-> acetyl-CoA(4-) + ATP + bicarbonate in the intracellular. Acetyl-CoA:carbon-dioxide ligase (ADP-forming) (EC 6.4.1.2), encoded by C730_01880 or C730_01885 or C730_02875 or C730_04895. KEGG R00742.
- H(+) + succinate(2-) + FAD <-> H(+) + FADH2 + fumarate(2-) in the intracellular. Succinate:(acceptor) oxidoreductase (EC 1.3.5.1, 1.3.99.1), encoded by C730_00950 or C730_00955 or C730_00960. KEGG R00408.
- H2O + fumarate(2-) <-> (S)-malate in the intracellular. (S)-malate hydro-lyase (fumarate-forming) (EC 4.2.1.2), encoded by C730_06850. KEGG R01082.